Arginine and proline metabolism in Streptococcus pneumoniae BS457
Subsystem of AGORA2 Streptococcus pneumoniae BS457, a genome-scale metabolic model of Streptococcus pneumoniae BS457, version 2.01. It holds 14 reactions and 10 genes.

- 5-Deoxyadenosine + H2O -> 5-deoxyribose + Adenine in the cytosol. 5-deoxyadenosine nuclosidase, no gene assigned.
- S-Adenosyl-L-methionine + H+ -> S-Adenosylmethioninamine + CO2 in the cytosol. Adenosylmethionine Decarboxylase (EC 4.1.1.50), no gene assigned.
- L-arginine + H2O -> L-citrulline + Ammonium in the cytosol. Arginine deiminase (EC 3.5.3.6), encoded by CGSSPBS457_RS15895.
- L-arginine + H+ -> agmatinium(2+) + CO2 in the cytosol. arginine decarboxylase (EC 4.1.1.19), encoded by CGSSPBS457_RS22625.
- agmatinium(2+) + H2O -> N-Carbamoylputrescine + Ammonium in the cytosol. Agmantine deiminase (EC 3.5.3.12), encoded by CGSSPBS457_RS20335.
- ATP + CO2 + Ammonium <-> ADP + Carbamoyl phosphate + 2 H+ in the cytosol. Carbamate kinase (EC 2.7.2.2), encoded by CGSSPBS457_RS15905.
- 2-Oxoglutarate + erythro-4-hydroxy-L-glutamate(1-) -> 4-hydroxy-2-oxoglutarate(2-) + L-glutamate in the cytosol. L-Erythro-4-Hydroxyglutamate:2-Oxoglutarate Aminotransferase (EC 2.6.1.1), encoded by CGSSPBS457_RS16960.
- 4-hydroxy-2-oxoglutarate(2-) <-> glyoxylate + Pyruvate in the cytosol. 2-dehydro-3-deoxy-phosphogluconate aldolase (EC 4.1.2.14), encoded by CGSSPBS457_RS14030 and CGSSPBS457_RS14030.
- ATP + L-glutamate -> ADP + L-Glutamate 5-phosphate in the cytosol. glutamate 5-kinase (EC 2.7.2.11), encoded by 512768.4.1771.peg.
- L-Glutamate 5-phosphate + H+ + NADPH <-> L-Glutamate 5-semialdehyde + NADP+ + phosphate in the cytosol. Glutamate-5-semialdehyde dehydrogenase, reversible (EC 1.2.1.41), encoded by 512768.4.1772.peg.
- 5-Methylthioadenosine + H2O -> 5-Methylthio-D-ribose + Adenine in the cytosol. methylthioadenosine nucleosidase (EC 3.2.2.16), encoded by CGSSPBS457_RS22100 and CGSSPBS457_RS22100.
- 2-Oxoglutarate + Ornithine -> L-Glutamate 5-semialdehyde + L-glutamate in the cytosol. ornithine transaminase (EC 2.6.1.13), no gene assigned.
- NADP+ + L-proline <-> 1-Pyrroline-5-carboxylate + 2 H+ + NADPH in the cytosol. L-ProlineNADP+ 5-oxidoreductase (EC 1.5.1.2), encoded by CGSSPBS457_RS20395.
- NAD+ + L-proline -> 1-Pyrroline-5-carboxylate + 2 H+ + NADH in the cytosol. L-ProlineNAD+ 5-Oxidoreductase (EC 1.5.1.2, 1.5.99.8), encoded by CGSSPBS457_RS20395.